Lactobacillus plantarum strain RI-086 (Tjmoutinho/Lactobacillus): Primary bile acid biosynthesis
Organism: Lactiplantibacillus plantarum
6 reactions and 4 genes.
The model file names no subsystems; reactions are grouped by the subsystem or pathway that their identifiers have in BiGG, VMH, KEGG or MetaCyc, so a group may be only a fragment of its pathway.

reaction | equation | compartment | EC | gene rule | PMID
rxn02796_c: chenodeoxycholoyltaurine amidohydrolase | H2O + Taurochenodeoxycholate ⇌ Taurine + Chenodiol | cytosol | 3.5.1.24, 3.5.1.74 | 1590_._367_._peg_._2621 | -
rxn02015_c: Taurocholate amidohydrolase | H2O + Taurocholate ⇌ Taurine + Cholate | cytosol | 3.5.1.24 | 1590_._367_._peg_._2621 | -
rxn04068_c: Glycocholate amidohydrolase | H2O + Glycocholate ⇌ Glycine + Cholate | cytosol | 3.5.1.24 | 1590_._367_._peg_._2621 | -
rxn02795_c: Glycochenodeoxycholate amidohydrolase | H2O + Glycochenodeoxycholate ⇌ Glycine + Chenodiol | cytosol | 3.5.1.24 | 1590_._367_._peg_._2621 | -
rxn02639_c: 3alpha,7alpha,12alpha-trihydroxy-5beta-cholanoyl-CoA:propanoyl-CoA C-acyltransferase | Propionyl-CoA + Choloyl-CoA ⇌ CoA + 3alpha,7alpha,12alpha-Trihydroxy-5beta-24-oxocholestanoyl-CoA | cytosol | 2.3.1.176 | 1590_._367_._peg_._226 or 1590_._367_._peg_._2574 or 1590_._367_._peg_._365 | -
rxn14138_c: Propanoyl-CoA:acetyl-CoA C-acyltransferase | Propionyl-CoA + Chenodeoxycholoyl-CoA ⇌ CoA + 3alpha,7alpha-Dihydroxy-5beta-24-oxocholestanoyl-CoA | cytosol | 2.3.1.176 | 1590_._367_._peg_._226 or 1590_._367_._peg_._2574 or 1590_._367_._peg_._365 | -